Cecum.out.p_ctg.gfa.seq.fa.len.circular.fa.009 (ParkinsonLab/ChickenGIT_modeling): muropeptide degradation
Organism: an organism or community that the file does not name
12 reactions and 1 gene.

1. L-cysteinylglycine dipeptidase, EC 3.4.13.18
   H2O + Cys-Gly -> Glycine + L-Cysteine  (cytosol)
   Genes: Cecum_out_p_ctg_gfa_seq_fa_len_circular__1013390_1014724

2. Nalpha-(beta-alanyl)-L-histidine hydrolase, EC 3.4.13.18
   H2O + Carnosine <-> beta-Alanine + L-Histidine  (cytosol)
   Genes: Cecum_out_p_ctg_gfa_seq_fa_len_circular__1013390_1014724

3. alpha-Aminobutyryl histidine hydrolase, EC 3.4.13.18
   H2O + Homocarnosine <-> L-Histidine + GABA  (cytosol)
   Genes: Cecum_out_p_ctg_gfa_seq_fa_len_circular__1013390_1014724

4. L-alanyl-gamma-L-glutamate peptidase, EC 3.4.13.18
   H2O + L-alanine-L-glutamate <-> L-Glutamate + L-Alanine  (cytosol)
   Genes: Cecum_out_p_ctg_gfa_seq_fa_len_circular__1013390_1014724

5. aminopeptidase, EC 3.4.13.18
   H2O + ala-L-asp-L -> L-Aspartate + L-Alanine  (cytosol)
   Genes: Cecum_out_p_ctg_gfa_seq_fa_len_circular__1013390_1014724

6. aminopeptidase, EC 3.4.13.18
   H2O + Gly-Met -> L-Methionine + Glycine  (cytosol)
   Genes: Cecum_out_p_ctg_gfa_seq_fa_len_circular__1013390_1014724

7. aminopeptidase, EC 3.4.13.18
   H2O + gly-asp-L -> L-Aspartate + Glycine  (cytosol)
   Genes: Cecum_out_p_ctg_gfa_seq_fa_len_circular__1013390_1014724

8. aminopeptidase, EC 3.4.13.18
   H2O + Ala-Gln -> L-Glutamine + L-Alanine  (cytosol)
   Genes: Cecum_out_p_ctg_gfa_seq_fa_len_circular__1013390_1014724

9. aminopeptidase, EC 3.4.13.18
   H2O + L-alanylglycine -> Glycine + L-Alanine  (cytosol)
   Genes: Cecum_out_p_ctg_gfa_seq_fa_len_circular__1013390_1014724

10. aminopeptidase, EC 3.4.13.18
   H2O + Ala-His -> L-Histidine + L-Alanine  (cytosol)
   Genes: Cecum_out_p_ctg_gfa_seq_fa_len_circular__1013390_1014724

11. aminopeptidase, EC 3.4.13.18
   H2O + Ala-Leu -> L-Alanine + L-Leucine  (cytosol)
   Genes: Cecum_out_p_ctg_gfa_seq_fa_len_circular__1013390_1014724

12. aminopeptidase, EC 3.4.13.18
   H2O + Gly-Gln -> L-Glutamine + Glycine  (cytosol)
   Genes: Cecum_out_p_ctg_gfa_seq_fa_len_circular__1013390_1014724